901.0 (lanl/friendlyNets): One carbon pool by folate
Organism: Desulfovibrio piger
9 reactions and 6 genes.
The model file names no subsystems; reactions are grouped by the subsystem or pathway that their identifiers have in BiGG, VMH, KEGG or MetaCyc, so a group may be only a fragment of its pathway.

reaction | equation | compartment | EC | gene rule | PMID
5-methyltetrahydrofolate:NADP+ oxidoreductase | NADP + 5-Methyltetrahydrofolate <=> NADPH + 5-10-Methylenetetrahydrofolate + H+ | cytosol | 1.5.1.20 | SFV74188.1 | -
5,10-methylenetetrahydrofolate:NADP+ oxidoreductase | NADP + 5-10-Methylenetetrahydrofolate <=> 5-10-Methenyltetrahydrofolate + NADPH | cytosol | 1.5.1.5 | SFV73910.1 | -
5,10-Methenyltetrahydrofolate 5-hydrolase(decyclizing) | H2O + 5-10-Methenyltetrahydrofolate <=> H+ + 10-Formyltetrahydrofolate | cytosol | 3.5.4.9 | SFV73910.1 | -
rxn03005 | N-Formyl-GAR + 2 H+ + Tetrahydrofolate <=> GAR + H2O + 5-10-Methenyltetrahydrofolate | cytosol | 2.1.2.2 | SFV73848.1 | -
S-Aminomethyldihydrolipoylprotein:(6S)-tetrahydrofolate aminomethyltransferase (ammonia-forming) | H2O + 5-10-Methenyltetrahydrofolate <=> H+ + 5-Formyltetrahydrofolate | cytosol | 2.1.2.10 | SFV72936.1 | -
5-Formyltetrahydrofolate cyclo-ligase (ADP-forming) | 5-Formyltetrahydrofolate + ATP => ADP + Phosphate + 5-10-Methenyltetrahydrofolate | cytosol | 6.3.3.2 | SFV71976.1 | -
Dihydrofolate:NADP+ oxidoreductase | Folate + NADPH + H+ => NADP + Dihydrofolate | cytosol | 1.5.1.3 | - | -
5,6,7,8-Tetrahydrofolate:NADP+ oxidoreductase | NADPH + H+ + Dihydrofolate => NADP + Tetrahydrofolate | cytosol | 1.5.1.3 | - | -
Formate:tetrahydrofolate ligase (ADP-forming) | ATP + Formate + Tetrahydrofolate => ADP + Phosphate + 10-Formyltetrahydrofolate | cytosol | 6.3.4.3 | SFV72829.1 | -

Genes: SFV74188.1, SFV73910.1, SFV71976.1, SFV72829.1, SFV73848.1, SFV72936.1